Glyoxylate Metabolism in Halomonas xinjiangensis TRM 0175
Subsystem of EMBL GEMs Halomonas xinjiangensis TRM 0175, a genome-scale metabolic model of Halomonas xinjiangensis TRM 0175. It holds 3 reactions and 3 genes.
The model file names no subsystems; reactions are grouped by the subsystem or pathway that their identifiers have in BiGG, VMH, KEGG or MetaCyc, so a group may be only a fragment of its pathway.

1. Glycerate kinase, EC 2.7.1.31
   ATP + (R)-Glycerate → 3-Phospho-D-glycerate + ADP + H+  (cytosol)
   Genes: WP_043528409.1

2. Glycolate dehydrogenase (NAD), EC 1.1.1.79
   Glyoxylate + H+ + NADH → Glycolate + NAD+  (cytosol)
   Genes: WP_043527591.1 or WP_043531964.1

3. Glycolate dehydrogenase (NADP), EC 1.1.1.79
   Glyoxylate + H+ + NADPH → Glycolate + NADP+  (cytosol)
   Genes: WP_043527591.1

Genes: WP_043528409.1, WP_043527591.1, WP_043531964.1